# Pentose phosphate pathway - Rhodococcoides fascians PBTS 2
KEGG pathway rhs00030
Organism: Rhodococcoides fascians PBTS 2 (Prokaryotes > Bacteria > Actinomycetota > Rhodococcoides)
Genes are placed on KEGG's reference pathway by orthology. The organism may not use every step.
Class: Metabolism > Carbohydrate metabolism

[Pentose phosphate pathway (Pentose phosphate cycle) (module M00004, complete in this genome)]
Step 1: beta-D-Glucose 6-phosphate => D-Glucono-1,5-lactone 6-phosphate. beta-D-Glucose 6-phosphate + NADP+ <=> D-Glucono-1,5-lactone 6-phosphate + NADPH + H+ (R02736, EC 1.1.1.363, 1.1.1.49). Catalysed by glucose-6-phosphate 1-dehydrogenase: zwf (A3Q41_00647), zwf1 (A3Q41_03718), zwf2 (A3Q41_03923). Alternatively: beta-D-Glucose 6-phosphate + NAD+ <=> D-Glucono-1,5-lactone 6-phosphate + NADH + H+ (R10907, EC 1.1.1.363). Catalysed by glucose-6-phosphate 1-dehydrogenase: zwf, zwf1, zwf2.
Step 2: D-Glucono-1,5-lactone 6-phosphate => 6-Phospho-D-gluconate. D-Glucono-1,5-lactone 6-phosphate + H2O <=> 6-Phospho-D-gluconate (R02035, EC 3.1.1.31). Catalysed by 6-phosphogluconolactonase: pgl (A3Q41_03921).
Step 3: 6-Phospho-D-gluconate => D-Ribulose 5-phosphate. 6-Phospho-D-gluconate + NADP+ <=> D-Ribulose 5-phosphate + CO2 + NADPH + H+ (R01528, EC 1.1.1.44). Catalysed by 6-phosphogluconate dehydrogenase: gntZ (A3Q41_01543), gndA (A3Q41_04078). Alternatively: 6-Phospho-D-gluconate + NAD+ <=> D-Ribulose 5-phosphate + CO2 + NADH + H+ (R10221, EC 1.1.1.343). Catalysed by 6-phosphogluconate dehydrogenase: gntZ, gndA.
Step 4: D-Ribulose 5-phosphate <=> D-Xylulose 5-phosphate (R01529, EC 5.1.3.1). Catalysed by ribulose-phosphate 3-epimerase: rpe (A3Q41_03906).
Step 5: From the product of step 3: D-Ribulose 5-phosphate <=> D-Ribose 5-phosphate. D-Ribose 5-phosphate <=> D-Ribulose 5-phosphate (R01056, EC 5.3.1.6). Catalysed by ribose 5-phosphate isomerase B: rpiB (A3Q41_04538).
Step 6: D-Ribose 5-phosphate + D-Xylulose 5-phosphate <=> Sedoheptulose 7-phosphate + D-Glyceraldehyde 3-phosphate. Sedoheptulose 7-phosphate + D-Glyceraldehyde 3-phosphate <=> D-Ribose 5-phosphate + D-Xylulose 5-phosphate (R01641, EC 2.2.1.1). Catalysed by transketolase: fas2 (A3Q41_01644), tkt (A3Q41_03925).
Step 7: Sedoheptulose 7-phosphate + D-Glyceraldehyde 3-phosphate <=> D-Erythrose 4-phosphate + D-Fructose 6-phosphate (R08575, EC 2.2.1.2). Catalysed by transaldolase: tal (A3Q41_03924).
Step 8: D-Erythrose 4-phosphate + D-Xylulose 5-phosphate <=> D-Fructose 6-phosphate + D-Glyceraldehyde 3-phosphate. D-Fructose 6-phosphate + D-Glyceraldehyde 3-phosphate <=> D-Erythrose 4-phosphate + D-Xylulose 5-phosphate (R01067, EC 2.2.1.1). Catalysed by transketolase: fas2, tkt.
Step 9: D-Fructose 6-phosphate <=> alpha-D-Glucose 6-phosphate. alpha-D-Glucose 6-phosphate <=> D-Fructose 6-phosphate (R13199, EC 5.3.1.9). Catalysed by glucose-6-phosphate isomerase: pgi (A3Q41_02738).
Step 10: alpha-D-Glucose 6-phosphate <=> beta-D-Glucose 6-phosphate (R02739, EC 5.3.1.9). Catalysed by glucose-6-phosphate isomerase: pgi.

[Formaldehyde assimilation, ribulose monophosphate pathway (module M00345, partly present)]
Step 1: D-Ribulose 5-phosphate + Formaldehyde <=> D-arabino-Hex-3-ulose 6-phosphate. Reaction R05338. No gene is listed for this step.
Step 2: D-arabino-Hex-3-ulose 6-phosphate <=> D-Fructose 6-phosphate. Reaction R05339. No gene is listed for this step.
Step 3: D-Fructose 6-phosphate => D-Fructose 1,6-bisphosphate. ATP + D-Fructose 6-phosphate <=> ADP + D-Fructose 1,6-bisphosphate (R00756, EC 2.7.1.11). Catalysed by ATP-dependent phosphofructokinase / diphosphate-dependent phosphofructokinase: pfkA (A3Q41_03529).
Step 4: D-Fructose 1,6-bisphosphate <=> D-Glyceraldehyde 3-phosphate. D-Fructose 1,6-bisphosphate <=> Glycerone phosphate + D-Glyceraldehyde 3-phosphate (R01068, EC 4.1.2.13). Catalysed by fructose-bisphosphate aldolase, class II: fba_1 (A3Q41_00784), fba_2 (A3Q41_02438).

[Further reactions]
  2-Dehydro-3-deoxy-6-phospho-D-gluconate <=> D-Glyceraldehyde 3-phosphate + Pyruvate (R05605, EC 4.1.2.14). Catalysed by 2-dehydro-3-deoxyphosphogluconate aldolase / (4S)-4-hydroxy-2-oxoglutarate aldolase: eda (A3Q41_02020), kdgA (A3Q41_04671).
  D-Ribose 5-phosphate <=> 5-Phospho-alpha-D-ribose 1-diphosphate. ATP + D-Ribose 5-phosphate <=> AMP + 5-Phospho-alpha-D-ribose 1-diphosphate (R01049, EC 2.7.6.1). Catalysed by ribose-phosphate pyrophosphokinase: prs (A3Q41_02841).
  2-Dehydro-3-deoxy-D-gluconate => 2-Dehydro-3-deoxy-6-phospho-D-gluconate. ATP + 2-Dehydro-3-deoxy-D-gluconate <=> ADP + 2-Dehydro-3-deoxy-6-phospho-D-gluconate (R01541, EC 2.7.1.45). Catalysed by 2-dehydro-3-deoxygluconokinase: kdgK_1 (A3Q41_02018), kdgK_3 (A3Q41_04668).
  D-Xylulose 5-phosphate => D-Glyceraldehyde 3-phosphate. D-Xylulose 5-phosphate + Orthophosphate <=> Acetyl phosphate + D-Glyceraldehyde 3-phosphate + H2O (R01621, EC 4.1.2.9). Catalysed by xylulose-5-phosphate/fructose-6-phosphate phosphoketolase: xpkA (A3Q41_02237).
  D-Fructose 6-phosphate <=> D-Fructose 1,6-bisphosphate. Diphosphate + D-Fructose 6-phosphate <=> Orthophosphate + D-Fructose 1,6-bisphosphate (R00764, EC 2.7.1.90). Catalysed by ATP-dependent phosphofructokinase / diphosphate-dependent phosphofructokinase: pfkA.
  D-Fructose 1,6-bisphosphate => D-Fructose 6-phosphate. D-Fructose 1,6-bisphosphate + H2O <=> D-Fructose 6-phosphate + Orthophosphate (R00762, EC 3.1.3.11). Catalysed by fructose-1,6-bisphosphatase II: glpX (A3Q41_00306).
  alpha-D-Glucose 6-phosphate <=> beta-D-Fructose 6-phosphate (R02740, EC 5.3.1.9). Catalysed by glucose-6-phosphate isomerase: pgi.
  D-Gluconic acid => 6-Phospho-D-gluconate. ATP + D-Gluconic acid <=> ADP + 6-Phospho-D-gluconate (R01737, EC 2.7.1.12). Catalysed by gluconokinase: gntK (A3Q41_00817).
  D-Ribose <=> D-Ribose 5-phosphate. ATP + D-Ribose <=> ADP + D-Ribose 5-phosphate (R01051, EC 2.7.1.15). Catalysed by ribokinase: rbsK_2 (A3Q41_04494).
  alpha-D-Ribose 1-phosphate <=> D-Ribose 5-phosphate (R01057, EC 5.4.2.2). Catalysed by phosphoglucomutase: pgm (A3Q41_03469).
  2-Deoxy-D-ribose 5-phosphate <=> D-Glyceraldehyde 3-phosphate. 2-Deoxy-D-ribose 5-phosphate <=> D-Glyceraldehyde 3-phosphate + Acetaldehyde (R01066, EC 4.1.2.4). Catalysed by deoxyribose-phosphate aldolase: deoC (A3Q41_00598).
  Deoxyribose <=> 2-Deoxy-D-ribose 5-phosphate. 2-Deoxy-D-ribose 5-phosphate + ADP <=> Deoxyribose + ATP (R02750, EC 2.7.1.15). Catalysed by ribokinase: rbsK_2.

[Modules complete in this genome]
  Pentose phosphate pathway (Pentose phosphate cycle) (M00004)
  PRPP biosynthesis, ribose-5P => PRPP (M00005)
  Pentose phosphate pathway, oxidative phase, glucose-6P => ribulose-5P (M00006)
  Pentose phosphate pathway, non-oxidative phase, fructose-6P => ribose-5P (M00007)
